Cardiolipin Biosynthesis CL(i-13:0/i-15:0/i-17:0/20:0) (PW598503)

Organism: Bos taurus
Category: Metabolic
Propagated by homology from PW449407

Description:
Cardiolipin (CL) is an important component of the inner mitochondrial membrane where it constitutes about 20% of the total lipid composition. It is essential for the optimal function of numerous enzymes that are involved in mitochondrial energy metabolism (Wikipedia). Cardiolipin biosynthesis occurs mainly in the mitochondria, but there also exists an alternative synthesis route for CDP-diacylglycerol that takes place in the endoplasmic reticulum. This second route may supplement this pathway. All membrane-localized enzymes are coloured dark green in the image. First, dihydroxyacetone phosphate (or glycerone phosphate) from glycolysis is used by the cytosolic enzyme glycerol-3-phosphate dehydrogenase [NAD(+)] to synthesize sn-glycerol 3-phosphate. Second, the mitochondrial outer membrane enzyme glycerol-3-phosphate acyltransferase esterifies an acyl-group to the sn-1 position of sn-glycerol 3-phosphate to form 1-acyl-sn-glycerol 3-phosphate (lysophosphatidic acid or LPA). Third, the enzyme 1-acyl-sn-glycerol-3-phosphate acyltransferase converts LPA into phosphatidic acid (PA or 1,2-diacyl-sn-glycerol 3-phosphate) by esterifying an acyl-group to the sn-2 position of the glycerol backbone. PA is then transferred to the inner mitochondrial membrane to continue cardiolipin synthesis. Fourth, magnesium-dependent phosphatidate cytidylyltransferase catalyzes the conversion of PA into CDP-diacylglycerol. Fifth, CDP-diacylglycerol--glycerol-3-phosphate 3-phosphatidyltransferase synthesizes phosphatidylglycerophosphate (PGP). Sixth, phosphatidylglycerophosphatase and protein-tyrosine phosphatase dephosphorylates PGP to form phosphatidylglycerol (PG). Last, cardiolipin synthase catalyzes the synthesis of cardiolipin by transferring a phosphatidyl group from a second CDP-diacylglycerol to PG. It requires a divalent metal cation cofactor.

Reactions among these elements:
1. Dihydroxyacetone phosphate + NADH => Glycerol 3-phosphate + NAD; enzyme: Glycerol-3-phosphate dehydrogenase [NAD(+)], cytoplasmic (GPD1)
2. Isotridecanoyl-CoA + Glycerol 3-phosphate => Coenzyme A + LysoPA(i-13:0/0:0); enzyme: Glycerol-3-phosphate acyltransferase
3. LysoPA(i-13:0/0:0) + Isopentadecanoyl-CoA => PA(i-13:0/i-15:0) + Coenzyme A; enzyme: 1-Acyl-sn-glycerol-3-phosphate acyltransferase epsilon
4. Cytidine triphosphate + PA(i-13:0/i-15:0) => Pyrophosphate + CDP-DG(i-13:0/i-15:0); enzyme: Phosphatidate cytidylyltransferase 2
5. CDP-DG(i-13:0/i-15:0) + Glycerol 3-phosphate => PGP(i-13:0/i-15:0) + Cytidine monophosphate; enzyme: CDP-diacylglycerol--glycerol-3-phosphate 3-phosphatidyltransferase, mitochondrial

Proteins:
Glycerol-3-phosphate dehydrogenase [NAD(+)], cytoplasmic (GPD1, Q5EA88); Glycerol-3-phosphate dehydrogenase [NAD(+)], cytoplasmic (GPD1, Q2HJE6); Phosphatidate cytidylyltransferase 2 (CDS2, A0JNC1); CDP-diacylglycerol--glycerol-3-phosphate 3-phosphatidyltransferase, mitochondrial (PGS1, Q2KJ28); Glycerol-3-phosphate acyltransferase; 1-Acyl-sn-glycerol-3-phosphate acyltransferase epsilon; Phosphatidylglycerophosphatase and protein-tyrosine phosphatase 1; Cardiolipin synthase

Genes in the diagram:
GPAM, AGPAT4, PTPMT1, CRLS1

Metabolites:
CDP-DG(i-13:0/i-15:0); Coenzyme A; Cytidine monophosphate; Cytidine triphosphate; Dihydroxyacetone phosphate; Glycerol 3-phosphate; Hydrogen Ion; Isopentadecanoyl-CoA; Isotridecanoyl-CoA; LysoPA(i-13:0/0:0); NAD; NADH; PA(i-13:0/i-15:0); PG(16:0/16:0); PGP(i-13:0/i-15:0); Phosphate; Pyrophosphate; Water